One subsystem of Model Exported from COBRA Toolbox (hongzhonglu/yeast_GEM_multi_omics_analysis), a genome-scale metabolic model of Saccharomyces cerevisiae S288C: 19 reactions and 11 genes.

1. adenosylmethionine decarboxylase
   H+ + S-adenosyl-L-methionine → carbon dioxide + S-adenosylmethioninamine  (cytoplasm)
   Genes: SPE2 [YOL052C]

2. spermidine synthase
   putrescine + S-adenosylmethioninamine → 5'-S-methyl-5'-thioadenosine + H+ + spermidine  (cytoplasm)
   Genes: SPE3 [YPR069C]

3. spermine synthase
   S-adenosylmethioninamine + spermidine → 5'-S-methyl-5'-thioadenosine + H+ + spermine  (cytoplasm)
   Genes: SPE4 [YLR146C]

4. poylamine oxidase
   H2O + oxygen + spermine → 3-aminopropanal + hydrogen peroxide + spermidine  (cytoplasm)
   Genes: FMS1 [YMR020W]

5. spermidine acetyltransferase
   acetyl-CoA + spermidine → coenzyme A + H+ + N(1)-acetylspermidine  (cytoplasm)

6. Aminobutyraldehyde dehydrogenase
   4-aminobutanal + H2O + NAD → gamma-aminobutyrate + 2 H+ + NADH  (cytoplasm)
   Genes: ALD4 [YOR374W]

7. L-erythro-4-hydroxyglutamate:2-oxoglutarate aminotransferase
   2-oxoglutarate + erythro-4-hydroxy-L-glutamic acid → 4-hydroxy-2-oxoglutarate + L-glutamate  (cytoplasm)
   Genes: AAT2 [YLR027C]

8. glutamate 5-kinase
   ATP + L-glutamate → ADP + L-gamma-glutamyl phosphate  (cytoplasm)
   Genes: PRO1 [YDR300C]

9. glutamate-5-semialdehyde dehydrogenase
   H+ + L-gamma-glutamyl phosphate + NADPH → L-glutamic 5-semialdehyde + NADP(+) + phosphate  (cytoplasm)
   Genes: PRO2 [YOR323C]

10. L-glutamate 5-semialdehyde dehydratase
   L-glutamic 5-semialdehyde ⇌ 1-pyrroline-5-carboxylate + H+ + H2O  (cytoplasm)

11. pyrroline-5-carboxylate reductase
   1-pyrroline-5-carboxylate + 2 H+ + NADPH → L-proline + NADP(+)  (cytoplasm)
   Genes: PRO3 [YER023W]

12. L-erythro-4-hydroxyglutamate:2-oxoglutarate aminotransferase
   2-oxoglutarate + erythro-4-hydroxy-L-glutamic acid → 4-hydroxy-2-oxoglutarate + L-glutamate  (cytoplasm)
   Genes: AAT2 [YLR027C]

13. ornithine decarboxylase
   H+ + ornithine → carbon dioxide + putrescine  (cytoplasm)
   Genes: SPE1 [YKL184W]

14. ornithine transaminase
   2-oxoglutarate + ornithine → L-glutamate + L-glutamic 5-semialdehyde  (cytoplasm)
   Genes: CAR2 [YLR438W]

15. L-1-pyrroline-3-hydroxy-5-carboxylate spontaneous conversion to L-4-hydroxyglutamate semialdehyde
   1-pyrroline-3-hydroxy-5-carboxylic acid + H+ + H2O → L-4-hydroxyglutamic semialdehyde  (cytoplasm)

16. R07420
   N-phosphocreatine → phosphate + creatinine  (cytoplasm)

17. ATP:L-arginine Nomega-phosphotransferase
   ADP + H+ + N(omega)-phospho-L-arginine ⇌ ATP + L-arginine  (cytoplasm)

18. L-hydroxyproline reductase (NADP)
   1-pyrroline-3-hydroxy-5-carboxylic acid + 2 H+ + NADPH → NADP(+) + trans-4-hydroxy-L-proline  (cytoplasm)
   Genes: PRO3 [YER023W]

19. trans-4-hydroxy-L-proline dehydrogenase
   NAD + trans-4-hydroxy-L-proline ⇌ 1-pyrroline-3-hydroxy-5-carboxylic acid + 2 H+ + NADH  (cytoplasm)
   Genes: PRO3 [YER023W]
   Note: New rxns from databases curation (PR #304)

Genes: SPE2, ALD4, PRO1, PRO2, AAT2, PRO3, SPE1, CAR2, FMS1, SPE3, SPE4

Subsystem: Arginine and proline metabolism